Model Exported from COBRA Toolbox (emilpaulitz/PCM): MetaCyc:5-aminoimidazole ribonucleotide biosynthesis I
Organism: an organism or community that the file does not name
9 reactions and 6 genes.

1. FGAM_L-glutamate amido-ligase (FGAMAL_h), EC 6.3.5.3
   H2O, water + Adenosine 5-triphosphate + Glutamine + 5-phosphoribosyl-formylglycinamide + 713.878 prot_G00023 => Adenosine 5-diphosphate + Orthophosphate + Glutamate + H+, proton + 5-phosphoribosyl-N-formyl glycineamidine  (chloroplast)
   Genes: ATYo_0_1G66680

2. 5-phosphoribosylamine:diphosphate phospho-alpha-D-ribosyltransferase (glutamate-amidating) (R01072_EXP_1), EC 2.4.2.14
   Diphosphate, Pyrophosphate + Glutamate + 5-phospho-beta-D-ribosylaminium + 0.00688849 prot_G00554 => H2O, water + Glutamine + 5-Phosphoribosyl 1-pyrophosphate  (chloroplast)
   Genes: ATYo_0_2G16540

3. 5-phosphoribosylamine:diphosphate phospho-alpha-D-ribosyltransferase (glutamate-amidating) (reversible) (R01072_REV_EXP_1), EC 2.4.2.14
   H2O, water + Glutamine + 5-Phosphoribosyl 1-pyrophosphate + 0.00688849 prot_G00554 => Diphosphate, Pyrophosphate + Glutamate + 5-phospho-beta-D-ribosylaminium  (chloroplast)
   Genes: ATYo_0_2G16540

4. 5-phosphoribosylamine:diphosphate phospho-alpha-D-ribosyltransferase (glutamate-amidating) (R01072_EXP_2), EC 2.4.2.14
   Diphosphate, Pyrophosphate + Glutamate + 5-phospho-beta-D-ribosylaminium + 0.00679554 prot_G01166 => H2O, water + Glutamine + 5-Phosphoribosyl 1-pyrophosphate  (chloroplast)
   Genes: ATYo_0_4G42260

5. 5-phosphoribosylamine:diphosphate phospho-alpha-D-ribosyltransferase (glutamate-amidating) (reversible) (R01072_REV_EXP_2), EC 2.4.2.14
   H2O, water + Glutamine + 5-Phosphoribosyl 1-pyrophosphate + 0.00679554 prot_G01166 => Diphosphate, Pyrophosphate + Glutamate + 5-phospho-beta-D-ribosylaminium  (chloroplast)
   Genes: ATYo_0_4G42260

6. 5-phosphoribosylamine:diphosphate phospho-alpha-D-ribosyltransferase (glutamate-amidating) (R01072_EXP_3), EC 2.4.2.14
   Diphosphate, Pyrophosphate + Glutamate + 5-phospho-beta-D-ribosylaminium + 0.00646835 prot_G01108 => H2O, water + Glutamine + 5-Phosphoribosyl 1-pyrophosphate  (chloroplast)
   Genes: ATYo_0_4G46230

7. 5-phosphoribosylamine:diphosphate phospho-alpha-D-ribosyltransferase (glutamate-amidating) (reversible) (R01072_REV_EXP_3), EC 2.4.2.14
   H2O, water + Glutamine + 5-Phosphoribosyl 1-pyrophosphate + 0.00646835 prot_G01108 => Diphosphate, Pyrophosphate + Glutamate + 5-phospho-beta-D-ribosylaminium  (chloroplast)
   Genes: ATYo_0_4G46230

8. PRAM_GAR lygase (PRAGL_h), EC 6.3.4.13
   Adenosine 5-triphosphate + Glycine + 5-phospho-beta-D-ribosylaminium + 1.86004 prot_G00297 => Adenosine 5-diphosphate + Orthophosphate + H+, proton + 5-phosphoribosylglycineamide  (chloroplast)
   Genes: ATYo_0_1G18830

9. 2-Formamido-5-phospo-ribosyl acetamide cyclo-ligase (FPAL_h), EC 6.3.3.1
   Adenosine 5-triphosphate + 5-phosphoribosyl-N-formyl glycineamidine + 2.39292 prot_G00696 => Adenosine 5-diphosphate + Orthophosphate + H+, proton + 5-Aminoimidazole ribonucleotide  (chloroplast)
   Genes: ATYo_0_3G50090